Cardiolipin Biosynthesis CL(a-13:0/i-13:0/a-25:0/i-19:0) (SMP0045680, PW046586)

Organism: Homo sapiens
Category: Disease

Description
Cardiolipin (CL) is an important component of the inner mitochondrial membrane where it constitutes about 20% of the total lipid composition. It is essential for the optimal function of numerous enzymes that are involved in mitochondrial energy metabolism. (Wikipedia) Cardiolipin biosynthesis occurs mainly in the mitochondria, but there also exists an alternative synthesis route for CDP-diacylglycerol that takes place in the endoplasmic reticulum. This second route may supplement this pathway. All membrane-localized enzymes are coloured dark green in the image. First, dihydroxyacetone phosphate (or glycerone phosphate) from glycolysis is used by the cytosolic enzyme glycerol-3-phosphate dehydrogenase [NAD(+)] to synthesize sn-glycerol 3-phosphate. Second, the mitochondrial outer membrane enzyme glycerol-3-phosphate acyltransferase esterifies an acyl-group to the sn-1 position of sn-glycerol 3-phosphate to form 1-acyl-sn-glycerol 3-phosphate (lysophosphatidic acid or LPA). Third, the enzyme 1-acyl-sn-glycerol-3-phosphate acyltransferase converts LPA into phosphatidic acid (PA or 1,2-diacyl-sn-glycerol 3-phosphate) by esterifying an acyl-group to the sn-2 position of the glycerol backbone. PA is then transferred to the inner mitochondrial membrane to continue cardiolipin synthesis. Fourth, magnesium-dependent phosphatidate cytidylyltransferase catalyzes the conversion of PA into CDP-diacylglycerol. Fifth, CDP-diacylglycerol--glycerol-3-phosphate 3-phosphatidyltransferase synthesizes phosphatidylglycerophosphate (PGP). Sixth, phosphatidylglycerophosphatase and protein-tyrosine phosphatase dephosphorylates PGP to form phosphatidylglycerol (PG). Last, cardiolipin synthase catalyzes the synthesis of cardiolipin by transferring a phosphatidyl group from a second CDP-diacylglycerol to PG. It requires a divalent metal cation cofactor. Newly synthesized cardiolipins undergo remodeling, a process carried out by the enzyme tafazzin. A mutated tafazzin gene disrupts this post-synthetic remodeling and causes Barth syndrome (BTHS), an X-linked human disease (PMID: 16973164). BTHS patients seem to lack acyl specificity and consequently, many potential cardiolipin species can exist (PMID: 16226238).

Reactions
1. NADH + Dihydroxyacetone phosphate + Hydrogen Ion => NAD + Glycerol 3-phosphate; catalysed by Glycerol-3-phosphate dehydrogenase [NAD(+)], cytoplasmic (GPD1)
2. Anteisotridecanoyl-CoA + Glycerol 3-phosphate => Coenzyme A + LPA(a-13:0/0:0); catalysed by Glycerol-3-phosphate acyltransferase 1, mitochondrial (GPAM)
3. LPA(a-13:0/0:0) + Isotridecanoyl-CoA => Coenzyme A + PA(a-13:0/i-13:0); catalysed by 1-acyl-sn-glycerol-3-phosphate acyltransferase epsilon (AGPAT5)
4. Cytidine triphosphate + PA(a-13:0/i-13:0) => CDP-DG(a-13:0/i-13:0) + Pyrophosphate; catalysed by Phosphatidate cytidylyltransferase 2 (CDS2); EC 2.7.7.41
5. CDP-DG(a-13:0/i-13:0) + Glycerol 3-phosphate => Cytidine monophosphate + PGP(a-13:0/i-13:0); catalysed by CDP-diacylglycerol--glycerol-3-phosphate 3-phosphatidyltransferase, mitochondrial (PGS1); EC 2.7.8.5
6. PGP(a-13:0/i-13:0) + Water => PG(a-13:0/i-13:0) + Phosphate; catalysed by Phosphatidylglycerophosphatase and protein-tyrosine phosphatase 1 (PTPMT1)
7. PG(a-13:0/i-13:0) + CDP-DG(a-25:0/i-19:0) => Cytidine monophosphate + CL(a-13:0/i-13:0/a-25:0/i-19:0); catalysed by Cardiolipin synthase (CRLS1)

Linked pathways
Glycolysis via Dihydroxyacetone phosphate

Proteins
Phosphatidate cytidylyltransferase 2 (CDS2, O95674); Cardiolipin synthase (CRLS1, Q9UJA2); CDP-diacylglycerol--glycerol-3-phosphate 3-phosphatidyltransferase, mitochondrial (PGS1, Q32NB8); Glycerol-3-phosphate acyltransferase 1, mitochondrial (GPAM, Q9HCL2); Glycerol-3-phosphate dehydrogenase [NAD(+)], cytoplasmic (GPD1, P21695); Phosphatidylglycerophosphatase and protein-tyrosine phosphatase 1 (PTPMT1, Q8WUK0); 1-acyl-sn-glycerol-3-phosphate acyltransferase epsilon (AGPAT5, Q9NUQ2)

Metabolites
Anteisotridecanoyl-CoA; CDP-DG(a-13:0/i-13:0); CDP-DG(a-25:0/i-19:0); CL(a-13:0/i-13:0/a-25:0/i-19:0); Coenzyme A; Cytidine monophosphate; Cytidine triphosphate; Dihydroxyacetone phosphate; Glycerol 3-phosphate; Hydrogen Ion; Isotridecanoyl-CoA; LPA(a-13:0/0:0); NAD; NADH; PA(a-13:0/i-13:0); PG(a-13:0/i-13:0); PGP(a-13:0/i-13:0); Phosphate; Pyrophosphate; Water

References
PMID 16678169, PMID 21173190, PMID 22409430, PMID 18238778, PMID 16460752, PMID 24549054, PMID 7772607, PMID 14702039, PMID 17974005